flavin biosynthesis I (bacteria and plants) in an organism or community that the file does not name
Subsystem of GCA_900106755.1 (dienerlab/2026_strain_course), a genome-scale metabolic model of an organism or community that the file does not name. It holds 7 reactions and 4 genes.

reaction | equation | compartment | EC | gene rule | PMID
rxn00300_c0: GTP 7,8-8,9-dihydrolase (diphosphate-forming) | 3 H2O + GTP → 3 H+ + PPi + Formate + 2,5-Diamino-6-(5'-phosphoribosylamino)-4-pyrimidineone | cytosol | 3.5.4.25 | FNNN01000024_1_77 | -
rxn02475_c0: 2,5-Diamino-6-hydroxy-4-(5-phosphoribosylamino)-pyrimidine 2-aminohydrolase | H+ + H2O + 2,5-Diamino-6-(5'-phosphoribosylamino)-4-pyrimidineone → NH3 + 5-Amino-6--5-phosphoribosylaminouracil | cytosol | 3.5.4.26 | FNNN01000009_1_10 | -
rxn02474_c0: 5-amino-6-(5-phosphoribitylamino)uracil:NADP+ 1'-oxidoreductase | NADP + 5-Amino-6--5-phosphoribitylaminouracil ⇌ H+ + NADPH + 5-Amino-6--5-phosphoribosylaminouracil | cytosol | 1.1.1.193 | FNNN01000009_1_10 | -
rxn05040_c0: D-ribulose 5-phosphate formate-lyase (L-3,4-dihydroxybutan-2-one 4-phosphate-forming) | D-Ribulose5-phosphate → H+ + Formate + 3-4-dihydroxy-2-butanone4-phosphate | cytosol | 4.1.99.12 | FNNN01000024_1_77 | -
rxn03080_c0: 5-amino-6-(D-ribitylamino)uracil butanedionetransferase | 4--1-D-Ribitylamino-5-aminouracil + 3-4-dihydroxy-2-butanone4-phosphate ⇌ H+ + 2 H2O + Phosphate + 6-7-Dimethyl-8--1-D-ribityllumazine | cytosol | 2.5.1.78 | FNNN01000028_1_50 | -
rxn10506_c0: 2,5-diamino-6-ribitylamino-4(3H)-pyrimidinone 5'-phosphate deaminase | H+ + H2O + 2,5-diamino-6-ribitylamino-4(3H)-pyrimidinone 5'-phosphate → NH3 + 5-Amino-6--5-phosphoribitylaminouracil | cytosol | 3.5.4.26 | FNNN01000009_1_10 | -
rxn05039_c0: pyrimidine phosphatase | H2O + 5-Amino-6--5-phosphoribitylaminouracil → Phosphate + 4--1-D-Ribitylamino-5-aminouracil | cytosol | 3.1.3.104 | FNNN01000011_1_21 | -